Lactobacillus plantarum strain Nizo2855 (Tjmoutinho/Lactobacillus): Reactions with no subsystem (part 2 of 2)
Organism: Lactiplantibacillus plantarum
289 reactions and 243 genes.

143. 14-methyl-3-oxo-hexa-decanoyl-ACP:NADP+ oxidoreductase, EC 1.1.1.0
   NADPH + H+ + 14-methyl-3-oxo-hexa-decanoyl-ACP -> NADP + 14-methyl-3-hydroxy-hexa-decanoyl-ACP  (cytosol)

144. 14-methyl-3-hydroxy-hexa-decanoyl-ACP hydro-lyase, EC 4.2.1.0
   14-methyl-3-hydroxy-hexa-decanoyl-ACP -> H2O + 14-methyl-trans-hexa-dec-2-enoyl-ACP  (cytosol)

145. 14-methyl-trans-hexa-dec-2-enoyl-ACP:NAD+ oxidoreductase (A-specific), EC 1.3.1.0
   NADH + H+ + 14-methyl-trans-hexa-dec-2-enoyl-ACP -> NAD + 14-methyl-hexa-decanoyl-ACP  (cytosol)
   Genes: 1590_._219_._peg_._204

146. DNA replication
   -> DNA replication  (cytosol)
   Genes: 1590_._219_._peg_._145 and 1590_._219_._peg_._161 and 1590_._219_._peg_._2078 and 1590_._219_._peg_._2080 and 1590_._219_._peg_._2081 and 1590_._219_._peg_._2084 and 1590_._219_._peg_._2085 and 1590_._219_._peg_._2551 and 1590_._219_._peg_._3133 and 1590_._219_._peg_._350 and 1590_._219_._peg_._351 and 1590_._219_._peg_._358 and 1590_._219_._peg_._383 and 1590_._219_._peg_._392 and 1590_._219_._peg_._393 and 1590_._219_._peg_._400 and 1590_._219_._peg_._52 and 1590_._219_._peg_._944 and 1590_._219_._peg_._957

147. ATP:guanidinoethyyl-methyl-phosphate phosphotransferase, EC 2.7.3.7
   ATP + Guanidinoethyl methyl phosphate <-> ADP + H+ + N'-Phosphoguanidinoethyl methyl phosphate  (cytosol)
   Genes: 1590_._219_._peg_._1085

148. ATP:D-ribose-5-phosphate 1-phosphotransferase, EC 2.7.1.18
   ATP + H+ + ribose-5-phosphate <-> ADP + Ribose 1,5-bisphosphate  (cytosol)
   Genes: 1590_._219_._peg_._2646

149. isopentadecanoyl-lipoteichoic acid synthesis (n=24), linked, glucose substituted, EC 2.4.1.52
   24 UDP-glucose + Isopentadecanoyllipoteichoic acid (n=24), linked, unsubstituted <-> 24 UDP + Isopentadecanoyllipoteichoic acid (n=24), linked, glucose substituted  (cytosol)
   Genes: 1590_._219_._peg_._3087 or 1590_._219_._peg_._3088 or 1590_._219_._peg_._3093

150. isohexadecanoyl-phosphatidate cytidylyltransferase, EC 2.7.7.41
   CTP + 1,2-diisohexadecanoyl-sn-glycerol 3-phosphate <-> PPi + H+ + CDP-1,2-diisohexadecanoylglycerol  (cytosol)
   Genes: 1590_._219_._peg_._529

151. rxn03463, EC 2.4.99.8
   CMP-N-acetylneuraminate + GT1a <-> CMP + H+ + GQ1  (cytosol)
   Genes: 1590_._219_._peg_._133

152. Acylneuraminyl hydrolase, EC 3.2.1.18
   Neu5Ac + GT1b <-> H2O + GQ1  (cytosol)
   Genes: 1590_._219_._peg_._2139

153. Lactose galactohydrolase, EC 3.2.1.108, 3.2.1.23
   H2O + LACT <-> D-Glucose + Galactose  (cytosol)
   Genes: 1590_._219_._peg_._2883 or 1590_._219_._peg_._2896 or 1590_._219_._peg_._2882 or 1590_._219_._peg_._2896

154. Maltodextrin glucosidase (maltopentaose)
   H2O + Maltopentaose <-> D-Glucose + Maltotetraose  (cytosol)
   Genes: 1590_._219_._peg_._1923 or 1590_._219_._peg_._1926 or 1590_._219_._peg_._1941

155. Maltodextrin glucosidase (maltohexaose)
   H2O + Maltohexaose <-> D-Glucose + Maltopentaose  (cytosol)
   Genes: 1590_._219_._peg_._1923 or 1590_._219_._peg_._1926 or 1590_._219_._peg_._1941

156. Maltodextrin glucosidase (maltotetraose)
   H2O + Maltotetraose <-> D-Glucose + Amylotriose  (cytosol)
   Genes: 1590_._219_._peg_._1923 or 1590_._219_._peg_._1926 or 1590_._219_._peg_._1941

157. D-glucose aldose-ketose-isomerase, EC 5.3.1.5
   D-Glucose <-> D-Fructose  (cytosol)
   Genes: 1590_._219_._peg_._2390

158. ATP:D-fructose 6-phosphotransferase, EC 2.7.1.1, 2.7.1.4
   ATP + D-Fructose <-> ADP + H+ + D-fructose-6-phosphate  (cytosol)
   Genes: 1590_._219_._peg_._1694 or 1590_._219_._peg_._1930 or 1590_._219_._peg_._2132

159. ITP:D-fructose-6-phosphate 1-phosphotransferase, EC 2.7.1.11
   ITP + D-fructose-6-phosphate <-> H+ + IDP + D-fructose-1,6-bisphosphate  (cytosol)
   Genes: 1590_._219_._peg_._1230 or 1590_._219_._peg_._3071

160. UTP:D-fructose-6-phosphate 1-phosphotransferase, EC 2.7.1.11
   UTP + D-fructose-6-phosphate <-> UDP + H+ + D-fructose-1,6-bisphosphate  (cytosol)
   Genes: 1590_._219_._peg_._1230 or 1590_._219_._peg_._3071

161. ADP:D-fructose-6-phosphate 1-phosphotransferase, EC 2.7.1.146
   ADP + D-fructose-6-phosphate <-> AMP + 2 H+ + D-fructose-1,6-bisphosphate  (cytosol)
   Genes: 1590_._219_._peg_._2110 or 1590_._219_._peg_._2763

162. CTP:D-fructose-6-phosphate 1-phosphotransferase, EC 2.7.1.11
   CTP + D-fructose-6-phosphate <-> H+ + CDP + D-fructose-1,6-bisphosphate  (cytosol)
   Genes: 1590_._219_._peg_._1230 or 1590_._219_._peg_._3071

163. D-Mannitol-1-phosphate:NAD+ 5-oxidoreductase, EC 1.1.1.17
   NAD + D-mannitol-1-phosphate <-> NADH + H+ + D-fructose-6-phosphate  (cytosol)
   Genes: 1590_._219_._peg_._1886 or 1590_._219_._peg_._1886

164. D-mannose-6-phosphate aldose-ketose-isomerase, EC 5.3.1.8
   D-mannose-6-phosphate <-> D-fructose-6-phosphate  (cytosol)
   Genes: 1590_._219_._peg_._2643

165. D-glucose-6-phosphate aldose-ketose-isomerase, EC 5.3.1.9
   D-glucose-6-phosphate <-> D-fructose-6-phosphate  (cytosol)
   Genes: 1590_._219_._peg_._2390

166. Maltodextrin glucosidase (maltoheptaose)
   H2O + Maltoheptaose <-> D-Glucose + Maltohexaose  (cytosol)
   Genes: 1590_._219_._peg_._1923 or 1590_._219_._peg_._1926 or 1590_._219_._peg_._1941

167. beta-glucosidase (methyl-alpha-D-glucoside), EC 3.2.1.21
   H2O + alpha-Methyl-D-glucoside <-> D-Glucose + Methanol  (cytosol)
   Genes: 1590_._219_._peg_._2139

168. beta-glucosidase, EC 3.2.1.21
   H2O + beta-Methylglucoside <-> D-Glucose + Methanol  (cytosol)
   Genes: 1590_._219_._peg_._2139

169. Gal-beta1->3GalNAc-beta1->4Gal-beta1->4Glc-beta1->1'Cer galactohydrolase, EC 3.2.1.23
   H2O + GA1 <-> Galactose + GA2  (cytosol)
   Genes: 1590_._219_._peg_._2896

170. rxn06752, EC 3.2.1.18
   H2O + GM2 <-> Neu5Ac + GA2  (cytosol)
   Genes: 1590_._219_._peg_._2139

171. rxn06394, EC 3.2.1.18
   Neu5Ac + LacCer <-> H2O + GM3  (cytosol)
   Genes: 1590_._219_._peg_._2139

172. rxn03467, EC 3.2.1.18
   H2O + GT1b <-> Neu5Ac + GD1b  (cytosol)
   Genes: 1590_._219_._peg_._2139

173. rxn06760, EC 3.2.1.18
   Neu5Ac + GM1 <-> H2O + GD1a  (cytosol)
   Genes: 1590_._219_._peg_._2139

174. rxn03185, EC 2.4.99.8
   CMP-N-acetylneuraminate + GD1a <-> CMP + H+ + GT1b  (cytosol)
   Genes: 1590_._219_._peg_._133

175. rxn06759, EC 2.4.99.8
   CMP-N-acetylneuraminate + GM1 <-> CMP + H+ + GD1b  (cytosol)
   Genes: 1590_._219_._peg_._133

176. ATP:nucleoside-phosphate phosphotransferase, EC 2.7.4.4
   ATP + Nucleoside phosphate <-> ADP + NDP  (cytosol)
   Genes: 1590_._219_._peg_._142

177. myristoyl-lipoteichoic acid synthesis (n=24), unlinked, D-alanine substituted
   24 ATP + 24 D-Alanine + Myristoyllipoteichoic acid (n=24), linked, unsubstituted -> 24 PPi + 24 AMP + 50 H+ + Myristoyllipoteichoic acid (n=24), linked, D-alanine substituted  (cytosol)
   Genes: 1590_._219_._peg_._499

178. L-Serine hydro-lyase (adding homocysteine), EC 4.2.1.22
   L-Serine + Homocysteine <-> H2O + Cystathionine  (cytosol)
   Genes: 1590_._219_._peg_._1875 or 1590_._219_._peg_._1875

179. CDP-diacylglycerol synthetase (n-C14:1), EC 2.7.7.41
   CTP + 1,2-ditetradec-7-enoyl-sn-glycerol 3-phosphate <-> PPi + H+ + CDP-1,2-ditetradec-7-enoylglycerol  (cytosol)
   Genes: 1590_._219_._peg_._529

180. NADH dehydrogenase (menaquinone-8 & 0 protons), EC 1.6.5.3
   NADH + H+ + Menaquinone 8 -> NAD + Menaquinol 8  (cytosol)
   Genes: 1590_._219_._peg_._1826

181. galactosyltransferase I (LPS core synthesis)
   UDP-glucose + glucosyl-inner core oligosaccharide lipid A <-> UDP + galactosyl-glucosyl-inner core oligosaccharide lipid A  (cytosol)
   Genes: 1590_._219_._peg_._2488

182. quinone reductase, EC 1.6.5.2, 1.6.5.3
   NADH + H+ + 2-Demethylmenaquinone 8 <-> NAD + 2-Demethylmenaquinol 8  (cytosol)
   Genes: 1590_._219_._peg_._1826

183. rxn02687, EC 1.1.1.379, 1.2.1.-
   NAD + (R)-Mandelate <-> NADH + H+ + Benzoylformate  (cytosol)
   Genes: 1590_._219_._peg_._2335

184. ATP:sedoheptulose 1-phosphotransferase, EC 2.7.1.3
   ATP + Volemulose <-> ADP + Sedoheptulose 1-phosphate  (cytosol)
   Genes: 1590_._219_._peg_._1141

185. reduced-riboflavin:NAD+ oxidoreductase, EC 1.5.1.30, 1.5.1.41
   NADH + 2 H+ + Riboflavin <-> NAD + Reduced riboflavin  (cytosol)
   Genes: 1590_._219_._peg_._130

186. 2-Acetolactate carboxy-lyase, EC 4.1.1.5
   H+ + ALCTT -> CO2 + ACTN  (cytosol)
   Genes: 1590_._219_._peg_._509

187. NAD kinase (dTTP), EC 2.7.1.23
   NAD + TTP <-> NADP + H+ + dTDP  (cytosol)
   Genes: 1590_._219_._peg_._814

188. methionyl aminopeptidase
   H2O + gly-pro-L -> Glycine + L-Proline  (cytosol)
   Genes: 1590_._219_._peg_._1874 or 1590_._219_._peg_._126

189. isotetradecanoyl-phosphatidate cytidylyltransferase, EC 2.7.7.41
   CTP + 1,2-diisotetradecanoyl-sn-glycerol 3-phosphate <-> PPi + H+ + CDP-1,2-diisotetradecanoylglycerol  (cytosol)
   Genes: 1590_._219_._peg_._529

190. lactate oxidation, EC 1.1.2.3
   L-Lactate + Ubiquinone-8 -> Pyruvate + Ubiquinol-8  (cytosol)
   Genes: 1590_._219_._peg_._1302 or 1590_._219_._peg_._1785 or 1590_._219_._peg_._2673 or 1590_._219_._peg_._584 or 1590_._219_._peg_._638

191. 2-Acetolactate pyruvate-lyase (carboxylating), EC 2.2.1.6
   TPP + ALCTT <-> Pyruvate + 2-Hydroxyethyl-ThPP  (cytosol)
   Genes: 1590_._219_._peg_._1225

192. Biuret amidohydrolase, EC 3.5.1.84
   H2O + H+ + Biuret <-> CO2 + NH3 + Urea  (cytosol)
   Genes: 1590_._219_._peg_._1438 or 1590_._219_._peg_._3111

193. D-ribose aldose-ketose-isomerase, EC 5.3.1.20
   D-Ribose <-> D-Ribulose  (cytosol)
   Genes: 1590_._219_._peg_._180

194. isopentadecanoyl-lipoteichoic acid synthesis (n=24), unlinked, D-alanine substituted
   24 ATP + 24 D-Alanine + Isopentadecanoyllipoteichoic acid (n=24), linked, unsubstituted -> 24 PPi + 24 AMP + 48 H+ + Isopentadecanoyllipoteichoic acid (n=24), linked, D-alanine substituted  (cytosol)
   Genes: 1590_._219_._peg_._499

195. 14-methyl-trans-pentadec-2-enoyl-ACP:NAD+ oxidoreductase (A-specific), EC 1.3.1.0
   NADH + H+ + 14-methyl-trans-pentadec-2-enoyl-ACP -> NAD + 14-methyl-pentadecanoyl-ACP  (cytosol)
   Genes: 1590_._219_._peg_._204

196. Undecaprenyl-diphospho-N-acetylmuramoyl-(N-acetylglucosamine)-, EC 6.3.1.2
   ATP + NH3 + Undecaprenyl-diphospho-N-acetylmuramoyl-(N-acetylglucosamine)-L-alanyl-D-glutamyl-L-lysyl-D-alanyl-D-alanine -> ADP + Phosphate + H+ + Undecaprenyl-diphospho-N-acetylmuramoyl-(N-acetylglucosamine)-L-alanyl-D-glutaminyl-L-lysyl-D-alanyl-D-alanine  (cytosol)
   Genes: 1590_._219_._peg_._113

197. 10-methyl-trans-undec-2-enoyl-ACP:NAD+ oxidoreductase (A-specific), EC 1.3.1.0
   NADH + H+ + 10-methyl-trans-undec-2-enoyl-ACP -> NAD + 10-methyl-undecanoyl-ACP  (cytosol)
   Genes: 1590_._219_._peg_._204

198. 10-methyl-undecanoyl-ACP:malonyl-[acyl-carrier-protein] C-acyltransferase (decarboxylating), EC 2.3.1.0
   Malonyl-acyl-carrierprotein- + 10-methyl-undecanoyl-ACP -> CO2 + ACP + 12-methyl-3-oxo-tridecanoyl-ACP  (cytosol)
   Genes: (1590_._219_._peg_._194 or 1590_._219_._peg_._903) and 1590_._219_._peg_._198

199. 6-methyl-trans-hept-2-enoyl-ACP:NAD+ oxidoreductase (A-specific), EC 1.3.1.0
   NADH + H+ + 6-methyl-trans-hept-2-enoyl-ACP -> NAD + 6-methyl-heptanoyl-ACP  (cytosol)
   Genes: 1590_._219_._peg_._204

200. 6-methyl-heptanoyl-ACP:malonyl-[acyl-carrier-protein] C-acyltransferase (decarboxylating), EC 2.3.1.0
   Malonyl-acyl-carrierprotein- + 6-methyl-heptanoyl-ACP -> CO2 + ACP + 8-methyl-3-oxo-nonanoyl-ACP  (cytosol)
   Genes: (1590_._219_._peg_._194 or 1590_._219_._peg_._903) and 1590_._219_._peg_._198

201. guanylate kinase (GMP:dATP)
   H+ + dATP + GMP <-> GDP + dADP  (cytosol)
   Genes: 1590_._219_._peg_._142

202. rxn03282, EC 1.1.1.1
   NAD + 5beta-Cholestane-3alpha,7alpha,26-triol <-> NADH + H+ + 3alpha,7alpha-Dihydroxy-5beta-cholestan-26-al  (cytosol)
   Genes: 1590_._219_._peg_._1379 or 1590_._219_._peg_._1539 or 1590_._219_._peg_._1809 or 1590_._219_._peg_._188 or 1590_._219_._peg_._2108

203. Isomaltose 6-alpha-D-glucanohydrolase, EC 3.2.1.10
   H2O + Brachiose -> 2 D-Glucose  (cytosol)
   Genes: 1590_._219_._peg_._1923 or 1590_._219_._peg_._1926 or 1590_._219_._peg_._1941

204. RNA transcription
   -> RNA transcription  (cytosol)
   Genes: 1590_._219_._peg_._1236 and 1590_._219_._peg_._1237 and 1590_._219_._peg_._1269 and 1590_._219_._peg_._160 and 1590_._219_._peg_._2053 and 1590_._219_._peg_._2054 and 1590_._219_._peg_._2086 and 1590_._219_._peg_._468 and 1590_._219_._peg_._522

205. farnesyl-diphosphate:farnesyl-diphosphate farnesyltransferase (4,4'-diapophytoene forming), EC 2.5.1.96
   2 PPi + 2 H+ + Dehydrosqualene -> 2 Farnesyldiphosphate  (cytosol)
   Genes: 1590_._219_._peg_._1720

206. N-Methylhexanamide amidohydrolase, EC 3.5.1.39
   H2O + N-Methylhexanamide <-> Methanamine + Hexanoate  (cytosol)
   Genes: 1590_._219_._peg_._2720

207. CDP-diacylglycerol synthetase (n-C12:0), EC 2.7.7.41
   CTP + 1,2-didodecanoyl-sn-glycerol 3-phosphate <-> PPi + H+ + CDP-1,2-didodecanoylglycerol  (cytosol)
   Genes: 1590_._219_._peg_._529

208. alpha-D-Hexose 1-phosphate 1,6-phosphomutase, EC 5.4.2.2
   alpha-D-Hexose 1-phosphate <-> alpha-D-Hexose 6-phosphate  (cytosol)
   Genes: 1590_._219_._peg_._2032 or 1590_._219_._peg_._2059

209. aldehyde dehydrogenase (aminoacetaldehyde, NAD)
   H2O + NAD + Aminoacetaldehyde -> NADH + Glycine + 2 H+  (cytosol)
   Genes: 1590_._219_._peg_._2046

210. Acetyl-CoA:maltose O-acetyltransferase, EC 2.3.1.79
   Acetyl-CoA + Maltose -> CoA + Acetyl-maltose  (cytosol)
   Genes: 1590_._219_._peg_._2817

211. isotetradecanoyl-lipoteichoic acid synthesis (n=24), unlinked, D-alanine substituted
   24 ATP + 24 D-Alanine + Isotetradecanoyllipoteichoic acid (n=24), linked, unsubstituted -> 24 PPi + 24 AMP + 48 H+ + Isotetradecanoyllipoteichoic acid (n=24), linked, D-alanine substituted  (cytosol)
   Genes: 1590_._219_._peg_._499

212. aminopeptidase, EC 3.4.13.18
   H2O + Ala-Leu -> L-Alanine + L-Leucine  (cytosol)
   Genes: 1590_._219_._peg_._1874 or 1590_._219_._peg_._126

213. Secondary_alcohol:NAD+ oxidoreductase, EC 1.1.1.1
   NAD + Secondary alcohol <-> NADH + H+ + Ketone  (cytosol)
   Genes: 1590_._219_._peg_._1379 or 1590_._219_._peg_._1539 or 1590_._219_._peg_._1809 or 1590_._219_._peg_._188 or 1590_._219_._peg_._2108

214. myristoyl-lipoteichoic acid synthesis (n=24), linked, glucose substituted, EC 2.4.1.52
   24 UDP-glucose + Myristoyllipoteichoic acid (n=24), linked, unsubstituted <-> 24 UDP + Myristoyllipoteichoic acid (n=24), linked, glucose substituted  (cytosol)
   Genes: 1590_._219_._peg_._3087 or 1590_._219_._peg_._3088 or 1590_._219_._peg_._3093

215. Protein biosynthesis
   -> Protein biosynthesis  (cytosol)
   Genes: (1590_._219_._peg_._101 or 1590_._219_._peg_._927) and (1590_._219_._peg_._1184 or 1590_._219_._peg_._261) and (1590_._219_._peg_._1231 or 1590_._219_._peg_._676) and (1590_._219_._peg_._1257 or 1590_._219_._peg_._808) and 1590_._219_._peg_._123 and 1590_._219_._peg_._1239 and 1590_._219_._peg_._1240 and 1590_._219_._peg_._1243 and 1590_._219_._peg_._1244 and 1590_._219_._peg_._1245 and 1590_._219_._peg_._1246 and 1590_._219_._peg_._1247 and 1590_._219_._peg_._1248 and 1590_._219_._peg_._1249 and 1590_._219_._peg_._125 and 1590_._219_._peg_._1250 and 1590_._219_._peg_._1251 and 1590_._219_._peg_._1252 and 1590_._219_._peg_._1253 and 1590_._219_._peg_._1254 and 1590_._219_._peg_._1255 and 1590_._219_._peg_._1256 and 1590_._219_._peg_._1258 and 1590_._219_._peg_._1259 and 1590_._219_._peg_._1260 and 1590_._219_._peg_._1261 and 1590_._219_._peg_._1262 and 1590_._219_._peg_._1263 and 1590_._219_._peg_._1267 and 1590_._219_._peg_._1268 and 1590_._219_._peg_._1270 and 1590_._219_._peg_._1282 and 1590_._219_._peg_._1283 and 1590_._219_._peg_._1324 and 1590_._219_._peg_._146 and 1590_._219_._peg_._154 and 1590_._219_._peg_._165 and 1590_._219_._peg_._169 and 1590_._219_._peg_._2075 and 1590_._219_._peg_._2077 and 1590_._219_._peg_._2079 and 1590_._219_._peg_._2554 and 1590_._219_._peg_._2555 and 1590_._219_._peg_._2556 and 1590_._219_._peg_._2694 and 1590_._219_._peg_._2703 and 1590_._219_._peg_._2739 and 1590_._219_._peg_._3029 and 1590_._219_._peg_._3082 and 1590_._219_._peg_._3134 and 1590_._219_._peg_._3135 and 1590_._219_._peg_._470 and 1590_._219_._peg_._471 and 1590_._219_._peg_._478 and 1590_._219_._peg_._485 and 1590_._219_._peg_._486 and 1590_._219_._peg_._53 and 1590_._219_._peg_._534 and 1590_._219_._peg_._55 and 1590_._219_._peg_._56 and 1590_._219_._peg_._626 and 1590_._219_._peg_._631 and 1590_._219_._peg_._666 and 1590_._219_._peg_._736 and 1590_._219_._peg_._755 and 1590_._219_._peg_._784 and 1590_._219_._peg_._89 and 1590_._219_._peg_._90 and 1590_._219_._peg_._920 and 1590_._219_._peg_._921 and 1590_._219_._peg_._932 and 1590_._219_._peg_._933

216. aldehyde dehydrogenase (glyoxylate, NAD)
   H2O + NAD + Glyoxalate <-> NADH + 2 H+ + Oxalate  (cytosol)
   Genes: 1590_._219_._peg_._2046

217. CDP-diacylglycerol synthetase (n-C16:1), EC 2.7.7.41
   CTP + 1,2-dihexadec-9-enoyl-sn-glycerol 3-phosphate <-> PPi + H+ + CDP-1,2-dihexadec-9-enoylglycerol  (cytosol)
   Genes: 1590_._219_._peg_._529

218. anteisopentadecanoyl-phosphatidate cytidylyltransferase, EC 2.7.7.41
   CTP + 1,2-dianteisopentadecanoyl-sn-glycerol 3-phosphate <-> PPi + H+ + CDP-1,2-dianteisopentadecanoylglycerol  (cytosol)
   Genes: 1590_._219_._peg_._529

219. palmitoyl-lipoteichoic acid synthesis (n=24), unlinked, D-alanine substituted
   24 ATP + 24 D-Alanine + Palmitoyllipoteichoic acid (n=24), linked, unsubstituted -> 24 PPi + 24 AMP + 48 H+ + Palmitoyllipoteichoic acid (n=24), linked, D-alanine substituted  (cytosol)
   Genes: 1590_._219_._peg_._499

220. isohexadecanoyl-lipoteichoic acid synthesis (n=24), unlinked, D-alanine substituted
   24 ATP + 24 D-Alanine + Isohexadecanoyllipoteichoic acid (n=24), linked, unsubstituted -> 24 PPi + 24 AMP + 48 H+ + Isohexadecanoyllipoteichoic acid (n=24), linked, D-alanine substituted  (cytosol)
   Genes: 1590_._219_._peg_._499

221. Maltodextrin glucosidase (dextrin)
   5 H2O + Dextrin -> 6 D-Glucose  (cytosol)
   Genes: 1590_._219_._peg_._1923 or 1590_._219_._peg_._1926 or 1590_._219_._peg_._1941

222. anteisopentadecanoyl-lipoteichoic acid synthesis (n=24), linked, glucose substituted, EC 2.4.1.52
   24 UDP-glucose + Anteisopentadecanoyllipoteichoic acid (n=24), linked, unsubstituted <-> 24 UDP + Anteisopentadecanoyllipoteichoic acid (n=24), linked, glucose substituted  (cytosol)
   Genes: 1590_._219_._peg_._3087 or 1590_._219_._peg_._3088 or 1590_._219_._peg_._3093

223. UDPglucosamine 4-epimerase, EC 5.1.3.16
   UDP-glucosamine <-> UDP-galactosamine  (cytosol)
   Genes: 1590_._219_._peg_._2885 or 1590_._219_._peg_._3153 or 1590_._219_._peg_._961

224. Arbutin 6-phosphate glucohydrolase, EC 3.2.1.86
   H2O + Arbutin-6P <-> D-glucose-6-phosphate + Quinol  (cytosol)
   Genes: 1590_._219_._peg_._1502 or 1590_._219_._peg_._1609 or 1590_._219_._peg_._2171 or 1590_._219_._peg_._2172 or 1590_._219_._peg_._2841 or 1590_._219_._peg_._2842 or 1590_._219_._peg_._2855 or 1590_._219_._peg_._3019 or 1590_._219_._peg_._742

225. trehalose 6-phosphate:phosphate b-D-glucosyltransferase, EC 2.4.1.216
   Phosphate + Trehalose 6-phosphate <-> D-glucose-6-phosphate + beta-D-Glucose 1-phosphate  (cytosol)
   Genes: 1590_._219_._peg_._2058

226. 6-phospho-beta-glucosidase
   H2O + Salicin-6P -> D-glucose-6-phosphate + Saligenin  (cytosol)
   Genes: 1590_._219_._peg_._1502 or 1590_._219_._peg_._1609 or 1590_._219_._peg_._2171 or 1590_._219_._peg_._2172 or 1590_._219_._peg_._2841 or 1590_._219_._peg_._2842 or 1590_._219_._peg_._2855 or 1590_._219_._peg_._3019 or 1590_._219_._peg_._742

227. citrate oxaloacetate-lyase (forming acetate from the pro-S carboxymethyl group of citrate), EC 4.1.3.6
   Citrate <-> Acetate + Oxaloacetate  (cytosol)
   Genes: 1590_._219_._peg_._1308 or 1590_._219_._peg_._1309 or 1590_._219_._peg_._1307

228. ATP:erythritol 4-phosphotransferase, EC 2.7.1.27
   ATP + Phycite <-> ADP + D-Erythritol 4-phosphate  (cytosol)
   Genes: 1590_._219_._peg_._1078 or 1590_._219_._peg_._1768

229. 3-Oxooctodecanoyl-ACP:malonyl-[acyl-carrier-protein] C-acyltransferase (decarboxylating), EC 2.3.1.0
   hexadecanoyl-acp + Malonyl-acyl-carrierprotein- -> CO2 + ACP + 3-Oxooctodecanoyl-ACP  (cytosol)
   Genes: (1590_._219_._peg_._194 or 1590_._219_._peg_._903) and 1590_._219_._peg_._198

230. rxn04132
   H2O + 5-Hydroxyisourate -> CO2 + H+ + (R)-Allantoin  (cytosol)

231. L-Lactate dehydrogenase (menaquinone), EC 1.1.2.3
   L-Lactate + Menaquinone 8 -> Pyruvate + Menaquinol 8  (cytosol)
   Genes: 1590_._219_._peg_._1302 or 1590_._219_._peg_._1785 or 1590_._219_._peg_._2673 or 1590_._219_._peg_._584 or 1590_._219_._peg_._638

232. anteisopentadecanoyl-lipoteichoic acid synthesis (n=24), unlinked, D-alanine substituted
   24 ATP + 24 D-Alanine + Anteisopentadecanoyllipoteichoic acid (n=24), linked, unsubstituted -> 24 PPi + 24 AMP + 47 H+ + Anteisopentadecanoyllipoteichoic acid (n=24), linked, D-alanine substituted  (cytosol)
   Genes: 1590_._219_._peg_._499

233. Se-Adenosylselenohomocysteine hydrolase, EC 3.3.1.1
   H2O + Se-Adenosylselenohomocysteine <-> Adenosine + Selenohomocysteine  (cytosol)
   Genes: 1590_._219_._peg_._183

234. L-Serine hydro-lyase (adding homocysteine), EC 4.2.1.22
   L-Serine + Selenohomocysteine <-> H2O + Selenocystathionine  (cytosol)
   Genes: 1590_._219_._peg_._1875

235. ATP:protein-L-histidine N(pi)-phosphotransferase, EC 2.7.13.1
   ATP + Protein histidine <-> ADP + H+ + Protein N-pros-phosphohistidine  (cytosol)
   Genes: 1590_._219_._peg_._1829 or 1590_._219_._peg_._1908 or 1590_._219_._peg_._2771

236. isotetradecanoyl-lipoteichoic acid synthesis (n=24), linked, glucose substituted, EC 2.4.1.52
   24 UDP-glucose + Isotetradecanoyllipoteichoic acid (n=24), linked, unsubstituted <-> 24 UDP + Isotetradecanoyllipoteichoic acid (n=24), linked, glucose substituted  (cytosol)
   Genes: 1590_._219_._peg_._3087 or 1590_._219_._peg_._3088 or 1590_._219_._peg_._3093

237. CDP-diacylglycerol synthetase (n-C18:1), EC 2.7.7.41
   CTP + 1,2-dioctadec-11-enoyl-sn-glycerol 3-phosphate <-> PPi + H+ + CDP-1,2-dioctadec-11-enoylglycerol  (cytosol)
   Genes: 1590_._219_._peg_._529

238. rxn06750, EC 2.4.99.8
   CMP-N-acetylneuraminate + GM2 <-> CMP + H+ + GD2  (cytosol)
   Genes: 1590_._219_._peg_._133

239. CDP-diacylglycerol synthetase (n-C16:0), EC 2.7.7.41
   CTP + 1,2-dihexadecanoyl-sn-glycerol 3-phosphate <-> PPi + H+ + CDP-1,2-dihexadecanoylglycerol  (cytosol)
   Genes: 1590_._219_._peg_._529

240. PPTT, EC 2.5.1.-, 2.5.1.33
   Isopentenyldiphosphate + pendp -> PPi + H+ + all-trans-Hexaprenyl diphosphate  (cytosol)
   Genes: 1590_._219_._peg_._1271 or 1590_._219_._peg_._1272

241. trans-hexaprenyltranstransferase, EC 2.5.1.-, 2.5.1.30
   Isopentenyldiphosphate + all-trans-Hexaprenyl diphosphate -> PPi + H+ + all-trans-Heptaprenyl diphosphate  (cytosol)
   Genes: 1590_._219_._peg_._1271 and 1590_._219_._peg_._1272

242. rxn12008, EC 2.5.1.-
   Isopentenyldiphosphate + all-trans-Heptaprenyl diphosphate -> PPi + H+ + Farnesylfarnesylgeraniol  (cytosol)

243. 4-methyl-trans-pent-2-enoyl-ACP:NAD+ oxidoreductase (A-specific), EC 1.3.1.0
   NADH + H+ + 4-methyl-trans-pent-2-enoyl-ACP -> NAD + 4-methyl-pentanoyl-ACP  (cytosol)
   Genes: 1590_._219_._peg_._204

244. 4-methyl-pentanoyl-ACP:malonyl-[acyl-carrier-protein] C-acyltransferase (decarboxylating), EC 2.3.1.0
   Malonyl-acyl-carrierprotein- + 4-methyl-pentanoyl-ACP -> CO2 + ACP + 6-methyl-3-oxo-heptanoyl-ACP  (cytosol)
   Genes: (1590_._219_._peg_._194 or 1590_._219_._peg_._903) and 1590_._219_._peg_._198

245. 12-methyl-trans-tridec-2-enoyl-ACP:NAD+ oxidoreductase (A-specific), EC 1.3.1.0
   NADH + H+ + 12-methyl-trans-tridec-2-enoyl-ACP -> NAD + 12-methyl-tridecanoyl-ACP  (cytosol)
   Genes: 1590_._219_._peg_._204

246. 12-methyl-tridecanoyl-ACP:malonyl-[acyl-carrier-protein] C-acyltransferase (decarboxylating), EC 2.3.1.0
   Malonyl-acyl-carrierprotein- + 12-methyl-tridecanoyl-ACP -> CO2 + ACP + 14-methyl-3-oxo-pentadecanoyl-ACP  (cytosol)
   Genes: (1590_._219_._peg_._194 or 1590_._219_._peg_._903) and 1590_._219_._peg_._198

247. [Protein]-L-serine epimerase, EC 5.1.1.16
   Protein serine <-> [Protein]-D-serine  (cytosol)
   Genes: 1590_._219_._peg_._2747

248. ADP:D-ribose-5-phosphate adenylyltransferase, EC 2.7.7.35
   ADP + ribose-5-phosphate <-> Phosphate + ADPribose  (cytosol)
   Genes: 1590_._219_._peg_._582

249. CMP-N-acetylneuraminate:alpha-N-acetylneuraminyl-2,3-beta-D-galactoside alpha-2,8-N-acetylneuraminyltransferase, EC 2.4.99.8
   CMP-N-acetylneuraminate + alpha-N-Acetylneuraminyl-2,3-beta-D-galactosyl-R <-> CMP + H+ + alpha-N-Acetylneuraminyl-2,8-alpha-N-acetylneuraminyl-2,3-beta-D- galactosyl-R  (cytosol)
   Genes: 1590_._219_._peg_._133

250. isohexadecanoyl-lipoteichoic acid synthesis (n=24), linked, glucose substituted, EC 2.4.1.52
   24 UDP-glucose + Isohexadecanoyllipoteichoic acid (n=24), linked, unsubstituted <-> 24 UDP + Isohexadecanoyllipoteichoic acid (n=24), linked, glucose substituted  (cytosol)
   Genes: 1590_._219_._peg_._3087 or 1590_._219_._peg_._3088 or 1590_._219_._peg_._3093

251. Lysolecithin 2,3-acylmutase, EC 5.4.1.1
   3-Lysolecithin <-> 2-Lysolecithin  (cytosol)
   Genes: 1590_._219_._peg_._1064

252. ADP:alpha-D-aldose-1-phosphate adenylyltransferase, EC 2.7.7.36
   ADP + beta-L-Aldose 1-phosphate <-> Phosphate + H+ + ADP-aldose  (cytosol)
   Genes: 1590_._219_._peg_._3038

253. isopentadecanoyl-phosphatidate cytidylyltransferase, EC 2.7.7.41
   CTP + 1,2-diisopentadecanoyl-sn-glycerol 3-phosphate <-> PPi + H+ + CDP-1,2-diisopentadecanoylglycerol  (cytosol)
   Genes: 1590_._219_._peg_._529

254. Dihydrolipoamide:NAD+ oxidoreductase, EC 1.8.1.4
   NAD + Dihydrolipoamide <-> NADH + H+ + Lipoamide  (cytosol)
   Genes: 1590_._219_._peg_._3115

255. 6-phospho-beta-D-glucosyl-(1->4)-D-glucose 6-phosphoglucohydrolase, EC 3.2.1.86
   H2O + cellobiose 6-phoshate -> D-Glucose + D-glucose-6-phosphate  (cytosol)
   Genes: (1590_._219_._peg_._1502 or 1590_._219_._peg_._1609 or 1590_._219_._peg_._2171 or 1590_._219_._peg_._2172 or 1590_._219_._peg_._2841 or 1590_._219_._peg_._2842 or 1590_._219_._peg_._2855 or 1590_._219_._peg_._3019 or 1590_._219_._peg_._742) or (1590_._219_._peg_._1502 or 1590_._219_._peg_._1609 or 1590_._219_._peg_._2171 or 1590_._219_._peg_._2172 or 1590_._219_._peg_._2841 or 1590_._219_._peg_._2842 or 1590_._219_._peg_._2855 or 1590_._219_._peg_._3019 or 1590_._219_._peg_._742)

256. 8-methyl-trans-non-2-enoyl-ACP:NAD+ oxidoreductase (A-specific), EC 1.3.1.0
   NADH + H+ + 8-methyl-trans-non-2-enoyl-ACP -> NAD + 8-methyl-nonanoyl-ACP  (cytosol)
   Genes: 1590_._219_._peg_._204

257. 8-methyl-nonanoyl-ACP:malonyl-[acyl-carrier-protein] C-acyltransferase (decarboxylating), EC 2.3.1.0
   Malonyl-acyl-carrierprotein- + 8-methyl-nonanoyl-ACP -> CO2 + ACP + 10-methyl-3-oxo-undecanoyl-ACP  (cytosol)
   Genes: (1590_._219_._peg_._194 or 1590_._219_._peg_._903) and 1590_._219_._peg_._198

258. Undecaprenyl-diphospho-N-acetylmuramoyl-(N-acetylglucosamine)-, EC 6.3.1.2
   ATP + NH3 + Undecaprenyl-diphospho-N-acetylmuramoyl--N-acetylglucosamine-L-ala-D-glu-meso-2-6-diaminopimeloyl-D-ala-D-ala -> ADP + Phosphate + H+ + Undecaprenyl-diphospho-N-acetylmuramoyl-(N-acetylglucosamine)-L-alanyl-D-glutaminyl-meso-2,6-diaminopimeloyl-D-alanyl-D-alanine  (cytosol)
   Genes: 1590_._219_._peg_._113

259. adenylate kinase (Inorganic triphosphate)
   AMP + Triphosphate <-> ADP + PPi  (cytosol)
   Genes: 1590_._219_._peg_._1265

260. rxn04133
   H2O + 5-Hydroxyisourate -> CO2 + H+ + Allantoin  (cytosol)

261. Acetamide amidohydrolase, EC 3.5.1.4
   H2O + Acetamide -> NH3 + Acetate  (cytosol)
   Genes: 1590_._219_._peg_._735

262. hydrogen peroxide reductase (thioredoxin), EC 1.11.1.-
   H2O2 + trdrd -> 2 H2O + trdox  (cytosol)
   Genes: Thioredoxin or Thioredoxin or Thioredoxin

263. trans-Octodec-2-enoyl-ACP:NAD+ oxidoreductase (A-specific), EC 1.3.1.0
   NADH + H+ + trans-Octodec-2-enoyl-ACP -> NAD + Octodecanoyl-ACP  (cytosol)
   Genes: 1590_._219_._peg_._204

264. CDP-diacylglycerol synthetase (n-C14:0), EC 2.7.7.41
   CTP + 1,2-ditetradecanoyl-sn-glycerol 3-phosphate <-> PPi + H+ + CDP-1,2-ditetradecanoylglycerol  (cytosol)
   Genes: 1590_._219_._peg_._529

265. 2-dehydropantoate formaldehyde-lyase (3-methyl-2-oxobutanoate-forming), EC 2.1.2.11, 4.1.2.12
   2-Dehydropantoate <-> Formaldehyde + 3-Methyl-2-oxobutanoate  (cytosol)
   Genes: 1590_._219_._peg_._2224

266. formaldehyde:NAD+ oxidoreductase (mycothiol-formylating), EC 1.2.1.-, 1.2.1.66
   NAD + Formaldehyde + Mycothiol <-> NADH + H+ + S-Formylmycothiol  (cytosol)
   Genes: 1590_._219_._peg_._2335

267. rxn11584, EC 3.1.8.1
   H2O + Aryl dialkyl phosphate <-> H+ + Phenol + Dialkyl phosphate  (cytosol)
   Genes: 1590_._219_._peg_._963

268. Lysophospholipase L2 (2-acylglycerophosphoethanolamine, n-C18:0), EC 3.1.1.5
   H+ + Glycerophosphoethanolamine + ocdca -> H2O + 2-Acyl-sn-glycero-3-phosphoethanolamine (n-C18:0)  (cytosol)

269. Phospholipase A1 (phosphatidylethanolamine, n-C18:0) (periplasm), EC 3.1.1.32
   H+ + ocdca + 2-Acyl-sn-glycero-3-phosphoethanolamine (n-C18:0) -> H2O + phosphatidylethanolamine dioctadecanoyl  (cytosol)

270. Squalene epoxidase, endoplasmic reticular (NAD)
   H2O + NAD + Squalene 2,3-oxide -> NADH + O2 + H+ + Supraene  (cytosol)

271. 2-octaprenylphenol hydroxylase
   O2 + 2 2-Octaprenylphenol -> 2 2-Octaprenyl-6-hydroxyphenol  (cytosol)

272. CDP-glycerol:poly(glycerophosphate) glycerophosphotransferase, EC 2.7.8.12
   45 CDPglycerol + N-Acetyl-beta-D-mannosaminyl-1,4-N-acetyl-D- glucosaminyldiphosphoundecaprenol -> 45 CMP + 45 H+ + Prenol-45n teichoic acid  (cytosol)

273. Poly(glycerol-phosphate) alpha-glucosyltransferase, EC 2.4.1.52
   45 UDP-glucose + Prenol-45n teichoic acid <-> 45 UDP + Prenol-45n teichoic acid-glucose substituted  (cytosol)
   Genes: 1590_._219_._peg_._3087 or 1590_._219_._peg_._3088 or 1590_._219_._peg_._3093

274. D-alanine-poly(phosphoribitol) ligase, EC 6.1.1.13
   45 ATP + 45 D-Alanine + Prenol-45n teichoic acid -> 45 PPi + 45 AMP + 90 H+ + Prenol-45n teichoic acid-alanine substituted  (cytosol)
   Genes: 1590_._219_._peg_._499 and 1590_._219_._peg_._501 and 1590_._219_._peg_._502

275. TECA4S
   H2O + 30 UDP-glucose + 30 UDP-N-acetyl-D-galactosamine -> 30 UDP + 30 H+ + 30 UMP + tcam  (cytosol)

276. 2-octaprenyl-6-methoxyphenol hydroxylase
   O2 + 2-Octaprenyl-6-methoxyphenol -> H2O + 2-Octaprenyl-6-methoxy-1,4-benzoquinone  (cytosol)

277. Adenosine 3',5'-bisphosphate 3'-phosphohydrolase, EC 3.1.3.7
   H2O + Adenosine 3-5-bisphosphate -> Phosphate + AMP  (cytosol)

278. Lysophospholipase L2 (2-acylglycerophosphoglycerol, n-C18:0), EC 3.1.1.5
   H+ + ocdca + Glycerophosphoglycerol -> H2O + 2-Acyl-sn-glycero-3-phosphoglycerol octadecanoyl  (cytosol)

279. Phospholipase A1 (phosphatidylglycerol, n-C18:0) (periplasm), EC 3.1.1.32
   H+ + ocdca + 2-Acyl-sn-glycero-3-phosphoglycerol octadecanoyl -> H2O + Phosphatidylglycerol dioctadecanoyl  (cytosol)

280. stearoyl-cardiolipin synthase
   2 Phosphatidylglycerol dioctadecanoyl -> Glycerol + Stearoylcardiolipin (B. subtilis)  (cytosol)

281. Methyltransferase, EC 2.1.1.-
   S-Adenosyl-L-methionine + Tetrahydropteroyltri-L-glutamate -> S-Adenosyl-homocysteine + H+ + 5-Methyltetrahydropteroyltri-L-glutamate  (cytosol)
   Genes: 1590_._219_._peg_._3040 or 1590_._219_._peg_._363

282. S-Adenosyl-L-methionine:unsaturated-phospholipid methyltransferase (methenylating), EC 2.1.1.16
   S-Adenosyl-L-methionine + Phospholipid olefinic fatty acid <-> S-Adenosyl-homocysteine + H+ + Phospholipid methylene fatty acid  (cytosol)
   Genes: 1590_._219_._peg_._2927

283. S-adenosylmethione:2-demthylmenaquinone methyltransferase (menaquinone 7)
   S-Adenosyl-homocysteine + H+ + Menaquinone 7 -> S-Adenosyl-L-methionine + 2dmmq7  (cytosol)

284. 1,4-dihydroxy-2-naphthoate octaprenyltransferase
   NADH + CO2 + PPi + H+ + 2dmmq7 -> NAD + 1-4-Dihydroxy-2-naphthoate + all-trans-Heptaprenyl diphosphate  (cytosol)

285. ADP:alpha-D-aldose-1-phosphate adenylyltransferase, EC 2.7.7.36
   ADP + Glucose-1-phosphate <-> Phosphate + ADPglucose  (cytosol)
   Genes: 1590_._219_._peg_._3038

286. glycogen synthase (ADPGlc), EC 2.4.1.21
   ADPglucose + glycogen(n-1) <-> ADP + Glycogen  (cytosol)
   Genes: 1590_._219_._peg_._2064

287. 1,4-alpha-glucan-branching enzyme
   Phosphate + Glycogen <-> Glucose-1-phosphate + glycogen(n-1)  (cytosol)
   Genes: 1590_._219_._peg_._2063

288. biotin-carboxyl-carrier-protein:carbon-dioxide ligase (ADP-forming), EC 6.3.4.14
   ATP + H2CO3 + Holo-[carboxylase] <-> ADP + Phosphate + H+ + Carboxybiotin-carboxyl-carrier protein  (cytosol)
   Genes: (1590_._219_._peg_._1095 or 1590_._219_._peg_._1801) and (1590_._219_._peg_._201 or 1590_._219_._peg_._905)

289. Acetyl-CoA:carbon-dioxide ligase (ADP-forming), EC 6.4.1.2
   Acetyl-CoA + Carboxybiotin-carboxyl-carrier protein -> Malonyl-CoA + Holo-[carboxylase]  (cytosol)
   Genes: (1590_._219_._peg_._202 or 1590_._219_._peg_._906) and (1590_._219_._peg_._203 or 1590_._219_._peg_._907)